BiGGr 1412834_4: Methionine Metabolism
Organism: Escherichia coli FAP1 (genome 1412834.4)
19 reactions and 20 genes.
The model file names no subsystems; reactions are grouped by the subsystem or pathway that their identifiers have in BiGG, VMH, KEGG or MetaCyc, so a group may be only a fragment of its pathway.

1. homoserine O-succinyltransferase, EC 2.3.1.46
   L-homoserine + succinyl-CoA(5-) -> coenzyme A(4-) + O-succinyl-L-homoserinate(1-)  (cytosol)
   Genes: CKAPEBPO_00051
   Rhea 22008

2. L-amino acid N-acyltransferase
   acetyl-CoA(4-) + L-methionine <-> N-acetyl-L-methionine(1-) + coenzyme A(4-) + hydron  (cytosol)
   Genes: CKAPEBPO_01964
   Rhea 44144

3. 3-hydroxy-2,4-pentadione 5-phosphate thiolase
   3-hydroxy-5-phosphonooxypentane-2,4-dione + coenzyme A(4-) -> acetyl-CoA(4-) + glycerone phosphate(2-)  (cytosol)
   Genes: CKAPEBPO_02043

4. O-succinylhomoserine lyase (L-cysteine), EC 2.5.1.48
   L-cysteine zwitterion + O-succinyl-L-homoserinate(1-) -> L-cystathionine + hydron + succinate(2-)  (cytosol)
   Genes: CKAPEBPO_04612
   Rhea 20397

5. cystathionine b-lyase, EC 4.4.1.8
   L-cystathionine + H2O -> L-homocysteine zwitterion + ammonium + pyruvate  (cytosol)
   Genes: CKAPEBPO_03624 or CKAPEBPO_02120
   Rhea 13965

6. Methionine synthase
   5-Methyltetrahydrofolate + L-homocysteine zwitterion -> hydron + L-methionine + (6S)-5,6,7,8-tetrahydrofolate(2-)  (cytosol)
   Genes: CKAPEBPO_00057 or CKAPEBPO_04446

7. methionine adenosyltransferase, EC 2.5.1.6
   ATP(4-) + H2O + L-methionine -> (S)-S-adenosyl-L-methionine + phosphate + diphosphate(3-)  (cytosol)
   Genes: CKAPEBPO_03461

8. homocysteine S-methyltransferase, EC 2.1.1, 2.1.1.10
   (S)-S-adenosyl-L-methionine + L-homocysteine zwitterion -> S-adenosyl-L-homocysteine zwitterion + hydron + L-methionine  (cytosol)
   Genes: GAP

9. S-adenosylhomocysteine nucleosidase, EC 3.2.2.9
   S-adenosyl-L-homocysteine zwitterion + H2O -> adenine + S-(5-deoxy-D-ribos-5-yl)-L-homocysteine  (cytosol)
   Genes: CKAPEBPO_00672
   Rhea 17805

10. S-ribosylhomocysteine cleavage enzyme, EC 4.4.1.21
   S-(5-deoxy-D-ribos-5-yl)-L-homocysteine -> (S)-4,5-dihydroxypentane-2,3-dione + L-homocysteine zwitterion  (cytosol)
   Genes: CKAPEBPO_03198
   Rhea 17753

11. autoinducer-2 kinase
   ATP(4-) + (S)-4,5-dihydroxypentane-2,3-dione -> ADP(3-) + (2S)-2-hydroxy-3,4-diketopentyl phosphate(2-) + hydron  (cytosol)
   Genes: CKAPEBPO_02037
   Rhea 15377

12. Phospho-AI-2 isomerase
   (2S)-2-hydroxy-3,4-diketopentyl phosphate(2-) -> 3-hydroxy-5-phosphonooxypentane-2,4-dione  (cytosol)
   Genes: CKAPEBPO_02044

13. 4,5-dihydroxy-2,3-pentanedione cyclization (spontaneous)
   (S)-4,5-dihydroxypentane-2,3-dione -> (2R,4S)-2-methyl-2,4-dihydroxydihydrofuran-3-one  (cytosol)
   Genes: none (spontaneous)
   Rhea 35155

14. (2R,4S)-2-methyl-2,3,3,4-tetrahydroxytetrahydrofuran synthesis (spontaneous)
   H2O + (2R,4S)-2-methyl-2,4-dihydroxydihydrofuran-3-one -> (2R,4S)-2-methyltetrahydrofuran-2,3,3,4-tetrol  (cytosol)
   Genes: none (spontaneous)
   Rhea 35159

15. Homocysteine Methyltransferase, EC 2.1.1.10
   L-homocysteine zwitterion + S-methyl-L-methionine -> hydron + 2 L-methionine  (cytosol)
   Genes: GAP
   Rhea 26337

16. methionine oxidation (spontaneous)
   hydrogen peroxide + L-methionine -> H2O + L-methionine (S)-S-oxide  (cytosol)
   Genes: none (spontaneous)

17. L-methionine-S-oxide reductase
   Reduced thioredoxin + L-methionine (S)-S-oxide -> Oxidized thioredoxin + H2O + L-methionine  (cytosol)
   Genes: (CKAPEBPO_03094 and CKAPEBPO_00267) or (CKAPEBPO_04394 and CKAPEBPO_00267) or (CKAPEBPO_04157 and CKAPEBPO_03094) or (CKAPEBPO_04157 and CKAPEBPO_04394)

18. methionine oxidation 2 (spontaneous)
   hydrogen peroxide + L-methionine -> H2O + L-methionine (R)-S-oxide  (cytosol)
   Genes: none (spontaneous)

19. L-methionine-R-sulfoxide reductase
   Reduced thioredoxin + L-methionine (R)-S-oxide -> Oxidized thioredoxin + H2O + L-methionine  (cytosol)
   Genes: (CKAPEBPO_03094 and CKAPEBPO_02283) or (CKAPEBPO_04394 and CKAPEBPO_02283) or (CKAPEBPO_02338 and CKAPEBPO_04394) or (CKAPEBPO_02338 and CKAPEBPO_03094)

Genes: CKAPEBPO_00051, CKAPEBPO_03198, CKAPEBPO_03461, CKAPEBPO_00672, CKAPEBPO_03624, CKAPEBPO_02120, CKAPEBPO_04612, CKAPEBPO_00057, CKAPEBPO_04446, CKAPEBPO_03094, CKAPEBPO_00267, CKAPEBPO_04394, CKAPEBPO_04157, CKAPEBPO_02283, CKAPEBPO_02338, CKAPEBPO_02037, CKAPEBPO_02044, CKAPEBPO_01964, CKAPEBPO_02043, GAP